AGORA2 Enterococcus faecalis SF100: Phenylalanine metabolism
Organism: Enterococcus faecalis SF100
11 reactions and 14 genes.

- D-Erythrose 4-phosphate + H2O + Phosphoenolpyruvate => 2-Dehydro-3-deoxy-D-arabino-heptonate 7-phosphate + phosphate in the cytosol. 3-deoxy-D-arabino-heptulosonate 7-phosphate synthetase (EC 4.1.2.15), encoded by unknown genes and UKY_RS12145. MetaNetX MNXR1486.
- 2-Dehydro-3-deoxy-D-arabino-heptonate 7-phosphate => 3-Dehydroquinate + phosphate in the cytosol. 3-dehydroquinate synthase (EC 4.2.3.4), encoded by UKY_RS12150. MetaNetX MNXR1594.
- 3-Dehydroquinate => 3-Dehydroshikimate + H2O in the cytosol. 3-dehydroquinate dehydratase, irreversible (EC 4.2.1.10), encoded by UKY_RS12945. MetaNetX MNXR55233.
- 3-Dehydroshikimate + H+ + NADPH <=> NADP+ + Shikimate in the cytosol. shikimate dehydrogenase (EC 1.1.1.25), encoded by UKY_RS12140. MetaNetX MNXR55917.
- ATP + Shikimate => ADP + H+ + Shikimate 5-phosphate in the cytosol. shikimate kinase (EC 2.7.1.71), encoded by 1158654.3.1570_1.peg. MetaNetX MNXR4842.
- Phosphoenolpyruvate + Shikimate 5-phosphate <=> 5-O-(1-Carboxyvinyl)-3-phosphoshikimate + phosphate in the cytosol. 3-phosphoshikimate 1-carboxyvinyltransferase (EC 2.5.1.19), encoded by 1158654.3.1569.peg. MetaNetX MNXR4464.
- 5-O-(1-Carboxyvinyl)-3-phosphoshikimate => chorismate + phosphate in the cytosol. chorismate synthase (EC 4.2.3.5), encoded by 1158654.3.1567.peg. MetaNetX MNXR1160.
- chorismate => Prephenate in the cytosol. chorismate mutase (EC 5.4.99.5), encoded by 1158654.3.1083_10.peg or 1158654.3.2773_10.peg or 1158654.3.378_10.peg. MetaNetX MNXR1159.
- L-Arogenate + Oxaloacetate <=> L-aspartate + Prephenate in the cytosol. L-arogenate:2-oxoglutarate aminotransferase (EC 2.6.1.57), encoded by 1158654.3.2216_21.peg or 1158654.3.281_21.peg or 1158654.3.917_21.peg. MetaNetX MNXR8691.
- H+ + Prephenate => CO2 + H2O + keto-phenylpyruvate in the cytosol. prephenate dehydratase (EC 4.2.1.51), encoded by 1158654.3.1571_13.peg. MetaNetX MNXR4404.
- 2-Oxoglutarate + L-phenylalanine <=> L-glutamate + keto-phenylpyruvate in the cytosol. Phenylalanine Transaminase (EC 2.6.1.1, 2.6.1.42, 2.6.1.5, 2.6.1.57, 2.6.1.58, 2.6.1.9), encoded by 1158654.3.2216_21.peg or 1158654.3.281_21.peg or 1158654.3.917_21.peg. Rhea 25155; KEGG R00694; MetaNetX MNXR102631.

Genes: 1158654.3.1083_10.peg, 1158654.3.2773_10.peg, 1158654.3.378_10.peg, 1158654.3.1567.peg, UKY_RS12145, UKY_RS12150, UKY_RS12945, 1158654.3.2216_21.peg, 1158654.3.281_21.peg, 1158654.3.917_21.peg, 1158654.3.1571_13.peg, 1158654.3.1569.peg, UKY_RS12140, 1158654.3.1570_1.peg